GCA_036503815.1 (dienerlab/2026_strain_course): THIAZOLE-SYN-GS1
Organism: an organism or community that the file does not name
7 reactions and 8 genes.

1. 1-Deoxy-D-xylulose-5-phosphate pyruvate-lyase (carboxylating), EC 2.2.1.7
   H+ + Pyruvate + Glyceraldehyde3-phosphate => CO2 + 1-deoxy-D-xylulose5-phosphate  (cytosol)
   Genes: AP027764_1_3392

2. thiazole synthase, EC 2.8.1.10
   1-deoxy-D-xylulose5-phosphate + C-terminal Gly-NH-CH(2)-C(O)SH residue + Iminoglycine => 2 H2O + (2R,5Z)-4-methyl-5-[2-(phosphonatooxy)ethylidene]-2,5-dihydro-1,3-thiazole-2-carboxylate + C-terminal Gly-Gly residue  (cytosol)
   Genes: AP027764_1_4271

3. 2-(2-carboxy-4-methylthiazol-5-yl)ethyl phosphate isomerase, EC 5.3.99.10
   (2R,5Z)-4-methyl-5-[2-(phosphonatooxy)ethylidene]-2,5-dihydro-1,3-thiazole-2-carboxylate => 2-(2-Carboxy-4-methylthiazol-5-yl)ethyl phosphate  (cytosol)

4. ATP:[ThiS] adenylyltransferase, EC 2.7.7.73
   ATP + C-terminal Gly-Gly residue => PPi + Adenylated-ThiS-Proteins  (cytosol)
   Genes: AP027764_1_3000 or AP027764_1_4269

5. RXN-9788, EC 2.8.1.7
   2 Reducedferredoxin + a ThiI persulfide + Adenylated-ThiS-Proteins => AMP + 2 Oxidizedferredoxin + a [ThiI sulfur-carrier protein]-L-cysteine + C-terminal Gly-NH-CH(2)-C(O)SH residue  (cytosol)
   Genes: AP027764_1_1280 or AP027764_1_2195 or AP027764_1_977

6. RXN-9787, EC 2.8.1.7
   L-Cysteine + a [ThiI sulfur-carrier protein]-L-cysteine => L-Alanine + a ThiI persulfide  (cytosol)
   Genes: AP027764_1_1280 or AP027764_1_2195 or AP027764_1_977

7. 2-iminoacetate synthase, EC 4.1.99.19
   NADPH + S-Adenosyl-L-methionine + L-Tyrosine => H+ + NADP + L-Methionine + 5'-Deoxyadenosine + p-Cresol + Iminoglycine  (cytosol)
   Genes: AP027764_1_4272

Genes: AP027764_1_3392, AP027764_1_1280, AP027764_1_2195, AP027764_1_977, AP027764_1_3000, AP027764_1_4269, AP027764_1_4271, AP027764_1_4272